halo_keggmodel_1 (Halo-GEM): Phenazine biosynthesis
Organism: an organism that the file does not name
10 reactions and 5 genes.

- L-Glutamine + Chorismate ⇌ Pyruvate + L-Glutamate + Anthranilate in the system. Chorismate pyruvate-lyase (amino-accepting) (EC 4.1.3.27), encoded by g3202 or g0266 or g3201 or g0267. Included by getKEGGModelFromOrganism (using HMMs)
- ATP + CoA + Anthranilate ⇌ Diphosphate + AMP + Anthraniloyl-CoA in the system. Anthranilate:CoA ligase (AMP-forming) (EC 6.2.1.32), encoded by g3257. Included by getKEGGModelFromOrganism (using HMMs)
- Oxygen + (1R,6R)-1,4,5,5a,6,9-Hexahydrophenazine-1,6-dicarboxylate ⇌ CO2 + Hydrogen peroxide + (1R,10aS)-1,4,10,10a-Tetrahydrophenazine-1-carboxylate in the system. R11570, no gene assigned. Included by getKEGGModelFromOrganism (using HMMs). Spontaneous reaction
- (1R,10aS)-1,4,10,10a-Tetrahydrophenazine-1-carboxylate ⇌ (1R)-1,4,5,10-Tetrahydrophenazine-1-carboxylate in the system. R11571, no gene assigned. Included by getKEGGModelFromOrganism (using HMMs). Spontaneous reaction
- Oxygen + (1R)-1,4,5,10-Tetrahydrophenazine-1-carboxylate ⇌ CO2 + Hydrogen peroxide + 5,10-Dihydrophenazine in the system. R11572, no gene assigned. Included by getKEGGModelFromOrganism (using HMMs). Spontaneous reaction
- Oxygen + 5,10-Dihydrophenazine ⇌ Hydrogen peroxide + Phenazine in the system. R11573, no gene assigned. Included by getKEGGModelFromOrganism (using HMMs). Spontaneous reaction
- (5aS)-5,5a-Dihydrophenazine-1,6-dicarboxylate ⇌ 5,10-Dihydrophenazine-1,6-dicarboxylate in the system. R11574, no gene assigned. Included by getKEGGModelFromOrganism (using HMMs). Spontaneous reaction
- Oxygen + 5,10-Dihydrophenazine-1,6-dicarboxylate ⇌ Hydrogen peroxide + Phenazine-1,6-dicarboxylic acid in the system. R11575, no gene assigned. Included by getKEGGModelFromOrganism (using HMMs). Spontaneous reaction
- (10aS)-10,10a-Dihydrophenazine-1-carboxylate ⇌ 5,10-Dihydrophenazine-1-carboxylate in the system. R11576, no gene assigned. Included by getKEGGModelFromOrganism (using HMMs). Spontaneous reaction
- Oxygen + 5,10-Dihydrophenazine-1-carboxylate ⇌ Hydrogen peroxide + Phenazine-1-carboxylate in the system. R11577, no gene assigned. Included by getKEGGModelFromOrganism (using HMMs). Spontaneous reaction